Model Exported from COBRA Toolbox (duartetorreserick/Genome-scale_metabolic_reconstruction): L-ascorbate biosynthesis I (L-galactose pathway)
Organism: an organism or community that the file does not name
4 reactions and 13 genes.
The model file names no subsystems; reactions are grouped by the subsystem or pathway that their identifiers have in BiGG, VMH, KEGG or MetaCyc, so a group may be only a fragment of its pathway.

1. GDP-L-galactose phosphorylase, EC 2.7.7.69
   phosphate + GDP-beta-L-galactose → H+ + beta-L-galactose 1-phosphate + GDP  (cytosol)
   Genes: G_PHVUL.008G269600 or G_PHVUL.006G046700

2. RXNQT-4142, EC 3.1.3.93
   H2O + beta-L-galactose 1-phosphate → phosphate + L-galactopyranose  (cytosol)
   Genes: G_PHVUL.003G084500 or G_PHVUL.009G005100 or G_PHVUL.006G142400 or G_PHVUL.002G004200 or G_PHVUL.002G004300 or G_PHVUL.001G078300 or G_PHVUL.009G221900 or G_PHVUL.009G169900 or G_PHVUL.003G126200

3. rxn07490, EC 1.1.1.316
   NAD+ + L-galactopyranose → H+ + L-galactono-1,4-lactone + NADH  (cytosol)
   Genes: G_PHVUL.002G216600

4. GLDHase, EC 1.3.2.3
   L-galactono-1,4-lactone + 2 an oxidized c-type cytochrome → 3 H+ + 2 a reduced c-type cytochrome + L-ascorbate  (cytosol)
   Genes: G_PHVUL.007G247900

Genes: G_PHVUL.008G269600, G_PHVUL.006G046700, G_PHVUL.007G247900, G_PHVUL.002G216600, G_PHVUL.003G084500, G_PHVUL.009G005100, G_PHVUL.006G142400, G_PHVUL.002G004200, G_PHVUL.002G004300, G_PHVUL.001G078300, G_PHVUL.009G221900, G_PHVUL.009G169900, G_PHVUL.003G126200